. (ModelSEED/MicrobiomeNotebooks): Reactions with no subsystem (part 2 of 2)
Organism: Alistipes finegoldii DSM 17242
240 reactions and 204 genes.

116. 7-methyl-trans-oct-2-enoyl-ACP:NAD+ oxidoreductase (A-specific), EC 1.3.1.0
   NADH + H+ + 7-methyl-trans-oct-2-enoyl-ACP -> NAD + 7-methyl-octanoyl-ACP  (cytosol)
   Genes: LHJMMB_10240

117. aldehyde dehydrogenase (aminoacetaldehyde, NAD)
   H2O + NAD + Aminoacetaldehyde -> NADH + Glycine + 2 H+  (cytosol)
   Genes: LHJMMB_16055

118. aminopeptidase, EC 3.4.13.18
   H2O + Ala-Leu -> L-Alanine + L-Leucine  (cytosol)
   Genes: LHJMMB_08570

119. UDP-N-acetylmuramoyl-L-alanyl-D-gamma-glutamyl-meso-2,6-diaminopimelate-D-alanine L,D-carboxypeptidase
   H2O + UDP-N-acetylmuramoyl-L-alanyl-D-gamma-glutamyl-meso-2,6-diaminopimelate-D-alanine <-> D-Alanine + UDP-N-acetylmuramoyl-L-alanyl-D-gamma-glutamyl-meso-2-6-diaminopimelate  (cytosol)
   Genes: LHJMMB_06295

120. myristoyl-lipoteichoic acid synthesis (n=24), linked, glucose substituted, EC 2.4.1.52
   24 UDP-glucose + Myristoyllipoteichoic acid (n=24), linked, unsubstituted <-> 24 UDP + Myristoyllipoteichoic acid (n=24), linked, glucose substituted  (cytosol)
   Genes: LHJMMB_06120

121. FACOAL170(anteiso), EC 6.2.1.3
   ATP + CoA + fa12 -> PPi + AMP + fa12coa  (cytosol)
   Genes: LHJMMB_01845 or LHJMMB_13100 or LHJMMB_15870

122. 14-methyl-3-oxo-pentadecanoyl-ACP:NADP+ oxidoreductase, EC 1.1.1.0
   NADPH + H+ + 14-methyl-3-oxo-pentadecanoyl-ACP <-> NADP + 14-methyl-3-hydroxy-pentadecanoyl-ACP  (cytosol)
   Genes: LHJMMB_15305

123. fumarate reductase, EC 1.3.99.1
   Fumarate + 2-Demethylmenaquinol 8 <-> Succinate + 2-Demethylmenaquinone 8  (cytosol)
   Genes: LHJMMB_11130 and LHJMMB_11125

124. fumarate reductase, EC 1.3.99.1
   Fumarate + Menaquinol 8 <-> Succinate + Menaquinone 8  (cytosol)
   Genes: LHJMMB_11130 and LHJMMB_11125

125. dihydroorotic acid (menaquinone-8), EC 1.3.3.1
   S-Dihydroorotate + Menaquinone 8 -> Orotate + Menaquinol 8  (cytosol)
   Genes: LHJMMB_10070 or LHJMMB_11490

126. dTDP-6-deoxy-L-mannose:NADP+ 4-oxidoreductase, EC 1.1.1.133
   NADP + GDP-L-rhamnose <-> NADPH + H+ + GDP-4-oxo-L-rhamnose  (cytosol)
   Genes: LHJMMB_06820 or LHJMMB_15000

127. 6-methyl-3-oxo-octanoyl-ACP:NADP+ oxidoreductase, EC 1.1.1.0
   NADPH + H+ + 6-methyl-3-oxo-octanoyl-ACP <-> NADP + 6-methyl-3-hydroxy-octanoyl-ACP  (cytosol)
   Genes: LHJMMB_15305

128. aldehyde dehydrogenase (glyoxylate, NAD)
   H2O + NAD + Glyoxalate <-> NADH + 2 H+ + Oxalate  (cytosol)
   Genes: LHJMMB_16055

129. 12-methyl-3-oxo-tetra-decanoyl-ACP:NADP+ oxidoreductase, EC 1.1.1.0
   NADPH + H+ + 12-methyl-3-oxo-tetra-decanoyl-ACP <-> NADP + 12-methyl-3-hydroxy-tetra-decanoyl-ACP  (cytosol)
   Genes: LHJMMB_15305

130. isohexadecanoyl-Diacylglycerol kinase, EC 2.7.1.107
   ATP + 1,2-Diisohexadecanoyl-sn-glycerol -> ADP + 1,2-diisohexadecanoyl-sn-glycerol 3-phosphate  (cytosol)
   Genes: LHJMMB_10450

131. isohexadecanoyl-phosphatidate cytidylyltransferase, EC 2.7.7.41
   CTP + 1,2-diisohexadecanoyl-sn-glycerol 3-phosphate -> PPi + H+ + CDP-1,2-diisohexadecanoylglycerol  (cytosol)
   Genes: LHJMMB_12275

132. diacylglycerol kinase (n-C18:0), EC 2.7.1.107
   ATP + 1,2-Diacyl-sn-glycerol dioctadecanoyl -> ADP + 1,2-dioctadecanoyl-sn-glycerol 3-phosphate  (cytosol)
   Genes: LHJMMB_10450

133. CDP-diacylglycerol synthetase (n-C18:0), EC 2.7.7.41
   CTP + 1,2-dioctadecanoyl-sn-glycerol 3-phosphate -> PPi + H+ + CDP-1,2-dioctadecanoylglycerol  (cytosol)
   Genes: LHJMMB_12275

134. 14-methyl-3-oxo-hexa-decanoyl-ACP:NADP+ oxidoreductase, EC 1.1.1.0
   NADPH + H+ + 14-methyl-3-oxo-hexa-decanoyl-ACP <-> NADP + 14-methyl-3-hydroxy-hexa-decanoyl-ACP  (cytosol)
   Genes: LHJMMB_15305

135. 14-methyl-3-hydroxy-hexa-decanoyl-ACP hydro-lyase, EC 4.2.1.0
   14-methyl-3-hydroxy-hexa-decanoyl-ACP <-> H2O + 14-methyl-trans-hexa-dec-2-enoyl-ACP  (cytosol)
   Genes: LHJMMB_00420

136. 14-methyl-trans-hexa-dec-2-enoyl-ACP:NAD+ oxidoreductase (A-specific), EC 1.3.1.0
   NADH + H+ + 14-methyl-trans-hexa-dec-2-enoyl-ACP -> NAD + 14-methyl-hexa-decanoyl-ACP  (cytosol)
   Genes: LHJMMB_10240

137. Adenosine 3',5'-bisphosphate 3'-phosphohydrolase, EC 3.1.3.7
   H2O + Adenosine 3-5-bisphosphate -> Phosphate + AMP  (cytosol)
   Genes: LHJMMB_00755 or LHJMMB_07810

138. fatty-acid--CoA ligase (hexadecenoate), peroxisomal
   ATP + CoA + hexadecenoate -> PPi + AMP + Hexadecenoyl-CoA  (cytosol)
   Genes: LHJMMB_01845 or LHJMMB_13100 or LHJMMB_15870

139. 1-Deoxy-D-xylulose kinase, EC 2.7.1.-
   ATP + 1-Deoxy-D-xylulose -> ADP + H+ + 1-deoxy-D-xylulose5-phosphate  (cytosol)
   Genes: LHJMMB_13200

140. 11-methyl-3-oxo-dodecanoyl-ACP:NADP+ oxidoreductase, EC 1.1.1.0
   NADPH + H+ + 11-methyl-3-oxo-dodecanoyl-ACP <-> NADP + 11-methyl-3-hydroxy-dodecanoyl-ACP  (cytosol)
   Genes: LHJMMB_15305

141. 11-methyl-3-hydroxy-dodecanoyl-ACP hydro-lyase, EC 4.2.1.0
   11-methyl-3-hydroxy-dodecanoyl-ACP <-> H2O + 11-methyl-trans-dodec-2-enoyl-ACP  (cytosol)
   Genes: LHJMMB_00420

142. 11-methyl-trans-dodec-2-enoyl-ACP:NAD+ oxidoreductase (A-specific), EC 1.3.1.0
   NADH + H+ + 11-methyl-trans-dodec-2-enoyl-ACP -> NAD + 11-methyl-dodecanoyl-ACP  (cytosol)
   Genes: LHJMMB_10240

143. 15-methyl-3-oxo-hexa-decanoyl-ACP:NADP+ oxidoreductase, EC 1.1.1.0
   NADPH + H+ + 15-methyl-3-oxo-hexa-decanoyl-ACP <-> NADP + 15-methyl-3-hydroxy-hexa-decanoyl-ACP  (cytosol)
   Genes: LHJMMB_15305

144. 15-methyl-3-hydroxy-hexa-decanoyl-ACP hydro-lyase, EC 4.2.1.0
   15-methyl-3-hydroxy-hexa-decanoyl-ACP <-> H2O + 15-methyl-trans-hexa-dec-2-enoyl-ACP  (cytosol)
   Genes: LHJMMB_00420

145. 15-methyl-trans-hexa-dec-2-enoyl-ACP:NAD+ oxidoreductase (A-specific), EC 1.3.1.0
   NADH + H+ + 15-methyl-trans-hexa-dec-2-enoyl-ACP -> NAD + 15-methyl-hexa-decanoyl-ACP  (cytosol)
   Genes: LHJMMB_10240

146. 1-octadec-7-enoyl-sn-glycerol 3-phosphate O-acyltransferase (n-C18:1), EC 2.3.1.51
   H+ + Octadecenoyl-ACP + 1-octadec-11-enoyl-sn-glycerol 3-phosphate -> ACP + 1,2-dioctadec-11-enoyl-sn-glycerol 3-phosphate  (cytosol)
   Genes: LHJMMB_14345

147. isoheptadecanoyl-Diacylglycerol kinase, EC 2.7.1.107
   ATP + 1,2-Diisoheptadecanoyl-sn-glycerol <-> ADP + 1,2-diisoheptadecanoyl-sn-glycerol 3-phosphate  (cytosol)
   Genes: LHJMMB_10450

148. isoheptadecanoyl-phosphatidate cytidylyltransferase, EC 2.7.7.41
   CTP + 1,2-diisoheptadecanoyl-sn-glycerol 3-phosphate -> PPi + H+ + CDP-1,2-diisoheptadecanoylglycerol  (cytosol)
   Genes: LHJMMB_12275

149. 3-hydroxyacyl-[acyl-carrier-protein] dehydratase (n-C18:0), EC 4.2.1.61
   R-3-Hydroxyoctadecanoyl-acyl-carrierprotein- <-> H2O + trans-octadec-2-enoyl-[acyl-carrier protein]  (cytosol)
   Genes: LHJMMB_00420

150. enoyl-[acyl-carrier-protein] reductase (NADH) (n-C18:0), EC 1.3.1.9
   NADH + H+ + trans-octadec-2-enoyl-[acyl-carrier protein] <-> NAD + Octadecanoyl-ACP  (cytosol)
   Genes: LHJMMB_10240

151. 2-Acetolactate methylmutase, EC 5.4.99.3
   ALCTT <-> 2-Oxo-3-hydroxyisovalerate  (cytosol)
   Genes: LHJMMB_07240

152. 3-Oxooctodecanoyl-ACP:malonyl-[acyl-carrier-protein] C-acyltransferase (decarboxylating), EC 2.3.1.0
   hexadecanoyl-acp + Malonyl-acyl-carrierprotein- -> CO2 + ACP + 3-Oxooctodecanoyl-ACP  (cytosol)
   Genes: LHJMMB_07675 or LHJMMB_01265 or LHJMMB_07635 or LHJMMB_07645

153. 3-Hydroxyoctodecanoyl-ACP:NADP+ oxidoreductase, EC 1.1.1.0
   NADPH + H+ + 3-Oxooctodecanoyl-ACP <-> NADP + 3-Hydroxyoctodecanoyl-ACP  (cytosol)
   Genes: LHJMMB_15305 or LHJMMB_15305 or LHJMMB_01385 or LHJMMB_12395

154. trans-Octodec-2-enoyl-ACP hydro-lyase, EC 4.2.1.0
   3-Hydroxyoctodecanoyl-ACP <-> H2O + trans-Octodec-2-enoyl-ACP  (cytosol)
   Genes: LHJMMB_00420

155. trans-Octodec-2-enoyl-ACP:NAD+ oxidoreductase (A-specific), EC 1.3.1.0
   NADH + H+ + trans-Octodec-2-enoyl-ACP -> NAD + Octodecanoyl-ACP  (cytosol)
   Genes: LHJMMB_10240

156. anteisopentadecanoyl-Diacylglycerol kinase, EC 2.7.1.107
   ATP + 1,2-Dianteisopentadecanoyl-sn-glycerol <-> ADP + 1,2-dianteisopentadecanoyl-sn-glycerol 3-phosphate  (cytosol)
   Genes: LHJMMB_10450

157. anteisopentadecanoyl-phosphatidate cytidylyltransferase, EC 2.7.7.41
   CTP + 1,2-dianteisopentadecanoyl-sn-glycerol 3-phosphate -> PPi + H+ + CDP-1,2-dianteisopentadecanoylglycerol  (cytosol)
   Genes: LHJMMB_12275

158. 9-methyl-3-oxo-decanoyl-ACP:NADP+ oxidoreductase, EC 1.1.1.0
   NADPH + H+ + 9-methyl-3-oxo-decanoyl-ACP <-> NADP + 9-methyl-3-hydroxy-decanoyl-ACP  (cytosol)
   Genes: LHJMMB_15305

159. DNA synthesis
   0.516638 dATP + 0.516638 dCTP + 0.516638 dGTP + 0.516638 TTP -> DNA + 2.06655 PPi  (cytosol)
   Genes: LHJMMB_05705 and LHJMMB_00005 and (LHJMMB_02735 or LHJMMB_08165) and LHJMMB_15685 and LHJMMB_15155 and LHJMMB_15460 and (LHJMMB_00920 or LHJMMB_04130 or LHJMMB_12390) and LHJMMB_12575 and LHJMMB_06970 and LHJMMB_14385 and LHJMMB_08095 and (LHJMMB_03600 or LHJMMB_05075 or LHJMMB_07325 or LHJMMB_07940 or LHJMMB_12575) and LHJMMB_13345 and LHJMMB_02190

160. FACOAL140(ISO), EC 6.2.1.3
   ATP + CoA + fa1 -> PPi + AMP + fa1coa  (cytosol)
   Genes: LHJMMB_01845 or LHJMMB_13100 or LHJMMB_15870

161. isotetradecanoyl-lipoteichoic acid synthesis (n=24), linked, glucose substituted, EC 2.4.1.52
   24 UDP-glucose + Isotetradecanoyllipoteichoic acid (n=24), linked, unsubstituted <-> 24 UDP + Isotetradecanoyllipoteichoic acid (n=24), linked, glucose substituted  (cytosol)
   Genes: LHJMMB_06120

162. 9-methyl-trans-dec-2-enoyl-ACP:NAD+ oxidoreductase (A-specific), EC 1.3.1.0
   NADH + H+ + 9-methyl-trans-dec-2-enoyl-ACP -> NAD + 9-methyl-decanoyl-ACP  (cytosol)
   Genes: LHJMMB_10240

163. 4-methyl-trans-pent-2-enoyl-ACP:NAD+ oxidoreductase (A-specific), EC 1.3.1.0
   NADH + H+ + 4-methyl-trans-pent-2-enoyl-ACP -> NAD + 4-methyl-pentanoyl-ACP  (cytosol)
   Genes: LHJMMB_10240

164. 12-methyl-trans-tridec-2-enoyl-ACP:NAD+ oxidoreductase (A-specific), EC 1.3.1.0
   NADH + H+ + 12-methyl-trans-tridec-2-enoyl-ACP -> NAD + 12-methyl-tridecanoyl-ACP  (cytosol)
   Genes: LHJMMB_10240

165. Glycerone phosphate phosphohydrolase (alkaline optimum), EC 3.1.3.1, 3.1.3.2
   H2O + Glycerone-phosphate -> Phosphate + Glycerone  (cytosol)
   Genes: LHJMMB_07255 or LHJMMB_13245

166. FACOAL170(ISO), EC 6.2.1.3
   ATP + CoA + fa11 -> PPi + AMP + fa11coa  (cytosol)
   Genes: LHJMMB_01845 or LHJMMB_13100 or LHJMMB_15870

167. isohexadecanoyl-lipoteichoic acid synthesis (n=24), linked, glucose substituted, EC 2.4.1.52
   24 UDP-glucose + Isohexadecanoyllipoteichoic acid (n=24), linked, unsubstituted <-> 24 UDP + Isohexadecanoyllipoteichoic acid (n=24), linked, glucose substituted  (cytosol)
   Genes: LHJMMB_06120

168. FACOAL150(ISO), EC 6.2.1.3
   ATP + CoA + fa3 -> PPi + AMP + fa3coa  (cytosol)
   Genes: LHJMMB_01845 or LHJMMB_13100 or LHJMMB_15870

169. 3-(indol-3-yl)pyruvate:ferredoxin oxidoreductase (decarboxylating,CoA-indole-acetylating), EC 1.2.7.8
   CoA + Indolepyruvate + Oxidizedferredoxin <-> CO2 + S-2-(Indol-3-yl)acetyl-CoA + Reducedferredoxin  (cytosol)
   Genes: LHJMMB_02415 and LHJMMB_02410

170. diacylglycerol kinase (n-C12:0), EC 2.7.1.107
   ATP + 1,2-Diacyl-sn-glycerol didodecanoyl -> ADP + 1,2-didodecanoyl-sn-glycerol 3-phosphate  (cytosol)
   Genes: LHJMMB_10450

171. CDP-diacylglycerol synthetase (n-C12:0), EC 2.7.7.41
   CTP + 1,2-didodecanoyl-sn-glycerol 3-phosphate -> PPi + H+ + CDP-1,2-didodecanoylglycerol  (cytosol)
   Genes: LHJMMB_12275

172. 6-methyl-3-oxo-heptanoyl-ACP:NADP+ oxidoreductase, EC 1.1.1.0
   NADPH + H+ + 6-methyl-3-oxo-heptanoyl-ACP <-> NADP + 6-methyl-3-hydroxy-heptanoyl-ACP  (cytosol)
   Genes: LHJMMB_15305

173. 8-methyl-trans-non-2-enoyl-ACP:NAD+ oxidoreductase (A-specific), EC 1.3.1.0
   NADH + H+ + 8-methyl-trans-non-2-enoyl-ACP -> NAD + 8-methyl-nonanoyl-ACP  (cytosol)
   Genes: LHJMMB_10240

174. Peptidoglycan subunit synthesis
   Undecaprenyl-diphospho-N-acetylmuramoyl--N-acetylglucosamine-L-ala-D-glu-meso-2-6-diaminopimeloyl-D-ala-D-ala + Peptidoglycan polymer (n-1 subunits) <-> Bactoprenyl diphosphate + Peptidoglycan polymer (n subunits)  (cytosol)
   Genes: LHJMMB_04450 or LHJMMB_09180

175. CDP-glycerol:poly(glycerophosphate) glycerophosphotransferase, EC 2.7.8.12
   45 CDPglycerol + N-Acetyl-beta-D-mannosaminyl-1,4-N-acetyl-D- glucosaminyldiphosphoundecaprenol <-> 45 CMP + 45 H+ + Prenol-45n teichoic acid  (cytosol)
   Genes: LHJMMB_09125

176. Poly(glycerol-phosphate) alpha-glucosyltransferase, EC 2.4.1.52
   45 UDP-glucose + Prenol-45n teichoic acid <-> 45 UDP + Prenol-45n teichoic acid-glucose substituted  (cytosol)
   Genes: LHJMMB_06120

177. mRNA synthesis
   0.400316 CTP + 0.645033 GTP + 0.432248 UTP + 0.524271 ATP -> mRNA + 2.00187 PPi  (cytosol)
   Genes: LHJMMB_01260 and LHJMMB_06620 and LHJMMB_09780 and LHJMMB_01960 and LHJMMB_08600 and (LHJMMB_10195 or LHJMMB_10200) and LHJMMB_00435

178. 3-hydroxyacyl-[acyl-carrier-protein] dehydratase (n-C14:1), EC 4.2.1.61
   (R)-3-hydroxy-cis-myristol-7-eoyl-[acyl-carrier protein] <-> H2O + trans-3-cis-7-myristoleoyl-[acyl-carrier protein]  (cytosol)
   Genes: LHJMMB_00420

179. 8-methyl-3-oxo-decanoyl-ACP:NADP+ oxidoreductase, EC 1.1.1.0
   NADPH + H+ + 8-methyl-3-oxo-decanoyl-ACP <-> NADP + 8-methyl-3-hydroxy-decanoyl-ACP  (cytosol)
   Genes: LHJMMB_15305

180. 4-methyl-3-oxo-hexanoyl-ACP:NADP+ oxidoreductase, EC 1.1.1.0
   NADPH + H+ + 4-methyl-3-oxo-hexanoyl-ACP <-> NADP + 4-methyl-3-hydroxy-hexanoyl-ACP  (cytosol)
   Genes: LHJMMB_15305

181. 4-methyl-3-hydroxy-hexanoyl-ACP hydro-lyase, EC 4.2.1.0
   4-methyl-3-hydroxy-hexanoyl-ACP <-> H2O + 4-methyl-trans-hex-2-enoyl-ACP  (cytosol)
   Genes: LHJMMB_00420

182. 4-methyl-trans-hex-2-enoyl-ACP:NAD+ oxidoreductase (A-specific), EC 1.3.1.0
   NADH + H+ + 4-methyl-trans-hex-2-enoyl-ACP -> NAD + 4-methyl-hexanoyl-ACP  (cytosol)
   Genes: LHJMMB_10240

183. stearoyl-lipoteichoic acid synthesis (n=24), linked, glucose substituted, EC 2.4.1.52
   24 UDP-glucose + Stearoyllipoteichoic acid (n=24), linked, unsubstituted <-> 24 UDP + Stearoyllipoteichoic acid (n=24), linked, glucose substituted  (cytosol)
   Genes: LHJMMB_06120

184. protein-dithiol:NADP+ oxidoreductase, EC 1.8.1.8
   NADP + Protein dithiol <-> NADPH + H+ + Protein disulfide  (cytosol)
   Genes: LHJMMB_11050

185. Cystathionine L-homocysteine-lyase (deaminating), EC 4.4.1.8
   H2O + Cystathionine -> NH3 + Pyruvate + Homocysteine  (cytosol)
   Genes: LHJMMB_15100

186. UTP:pyruvate 2-O-phosphotransferase, EC 2.7.1.40
   Pyruvate + UTP -> UDP + Phosphoenolpyruvate + H+  (cytosol)
   Genes: LHJMMB_00630

187. CTP:pyruvate 2-O-phosphotransferase, EC 2.7.1.40
   Pyruvate + CTP -> Phosphoenolpyruvate + H+ + CDP  (cytosol)
   Genes: LHJMMB_00630

188. isotetradecanoyl-Diacylglycerol kinase, EC 2.7.1.107
   ATP + 1,2-Diisotetradecanoyl-sn-glycerol <-> ADP + 1,2-diisotetradecanoyl-sn-glycerol 3-phosphate  (cytosol)
   Genes: LHJMMB_10450

189. isotetradecanoyl-phosphatidate cytidylyltransferase, EC 2.7.7.41
   CTP + 1,2-diisotetradecanoyl-sn-glycerol 3-phosphate -> PPi + H+ + CDP-1,2-diisotetradecanoylglycerol  (cytosol)
   Genes: LHJMMB_12275

190. 10-methyl-3-oxo-dodecanoyl-ACP:NADP+ oxidoreductase, EC 1.1.1.0
   NADPH + H+ + 10-methyl-3-oxo-dodecanoyl-ACP <-> NADP + 10-methyl-3-hydroxy-dodecanoyl-ACP  (cytosol)
   Genes: LHJMMB_15305

191. 10-methyl-3-hydroxy-dodecanoyl-ACP hydro-lyase, EC 4.2.1.0
   10-methyl-3-hydroxy-dodecanoyl-ACP <-> H2O + 10-methyl-trans-dodec-2-enoyl-ACP  (cytosol)
   Genes: LHJMMB_00420

192. 10-methyl-trans-dodec-2-enoyl-ACP:NAD+ oxidoreductase (A-specific), EC 1.3.1.0
   NADH + H+ + 10-methyl-trans-dodec-2-enoyl-ACP -> NAD + 10-methyl-dodecanoyl-ACP  (cytosol)
   Genes: LHJMMB_10240

193. 12-methyl-3-oxo-tridecanoyl-ACP:NADP+ oxidoreductase, EC 1.1.1.0
   NADPH + H+ + 12-methyl-3-oxo-tridecanoyl-ACP <-> NADP + 12-methyl-3-hydroxy-tridecanoyl-ACP  (cytosol)
   Genes: LHJMMB_15305

194. fatty-acid--CoA ligase (octadecenoate)
   ATP + CoA + octadecenoate -> PPi + AMP + Octadecenoyl-CoA  (cytosol)
   Genes: LHJMMB_01845 or LHJMMB_13100 or LHJMMB_15870

195. Nucleoside triphosphate pyrophosphorylase (dttp), EC 3.6.1.-
   H2O + TTP -> PPi + 2 H+ + dTMP  (cytosol)
   Genes: LHJMMB_15815

196. diacylglycerol kinase (n-C14:0), EC 2.7.1.107
   ATP + 1,2-Diacyl-sn-glycerol ditetradecanoyl -> ADP + 1,2-ditetradecanoyl-sn-glycerol 3-phosphate  (cytosol)
   Genes: LHJMMB_10450

197. 4-(phosphonooxy)threonine:NAD oxidoreductase, EC 1.1.1.262
   NAD + 4-(Phosphonooxy)-threonine -> NADH + CO2 + 3-Amino-2-oxopropyl phosphate  (cytosol)
   Genes: LHJMMB_05660

198. diacylglycerol kinase (n-C16:1), EC 2.7.1.107
   ATP + 1,2-Diacyl-sn-glycerol dihexadec-9-enoyl -> ADP + 1,2-dihexadec-9-enoyl-sn-glycerol 3-phosphate  (cytosol)
   Genes: LHJMMB_10450

199. CDP-diacylglycerol synthetase (n-C16:1), EC 2.7.7.41
   CTP + 1,2-dihexadec-9-enoyl-sn-glycerol 3-phosphate -> PPi + H+ + CDP-1,2-dihexadec-9-enoylglycerol  (cytosol)
   Genes: LHJMMB_12275

200. [c0], EC 2.5.1.17
   2 ATP + Reduced-Flavoproteins + 2 Cbi(II) <-> 3 H+ + 2 Triphosphate + 2 Adenosyl cobinamide + Oxidized-Flavoproteins  (cytosol)
   Genes: LHJMMB_11205 or LHJMMB_13870

201. adenylate kinase (Inorganic triphosphate)
   AMP + Triphosphate <-> ADP + PPi  (cytosol)
   Genes: LHJMMB_05540

202. trans,trans,cis-geranylgeranyl-diphosphate:isopentenyl-diphosphategeranylgeranylcistransferase, EC 2.5.1.-, 2.5.1.31
   Isopentenyldiphosphate + trans,trans,cis-Geranylgeranyl diphosphate -> PPi + H+ + ditrans,dicis-Pentaprenyl diphosphate  (cytosol)
   Genes: LHJMMB_09760

203. ditrans,dicis-pentaprenyl-diphosphate:isopentenyl-diphosphatepentaprenylcistransferase, EC 2.5.1.-, 2.5.1.31
   Isopentenyldiphosphate + ditrans,dicis-Pentaprenyl diphosphate -> PPi + H+ + ditrans,tricis-Hexaprenyl diphosphate  (cytosol)
   Genes: LHJMMB_09760

204. ditrans,tricis-hexaprenyl-diphosphate:isopentenyl-diphosphatehexaprenylcistransferase, EC 2.5.1.-, 2.5.1.31
   Isopentenyldiphosphate + ditrans,tricis-Hexaprenyl diphosphate -> PPi + H+ + ditrans,tetracis-Heptaprenyl diphosphate  (cytosol)
   Genes: LHJMMB_09760

205. ditrans,tetracis-heptaprenyl-diphosphate:isopentenyl-diphosphateheptaprenylcistransferase, EC 2.5.1.-, 2.5.1.31
   Isopentenyldiphosphate + ditrans,tetracis-Heptaprenyl diphosphate -> PPi + H+ + ditrans,pentacis-Octaprenyl diphosphate  (cytosol)
   Genes: LHJMMB_09760

206. ditrans,pentacis-octaprenyl-diphosphate:isopentenyl-diphosphateoctaprenylcistransferase, EC 2.5.1.-, 2.5.1.31
   Isopentenyldiphosphate + ditrans,pentacis-Octaprenyl diphosphate -> PPi + H+ + ditrans,hexacis-Nonaprenyl diphosphate  (cytosol)
   Genes: LHJMMB_09760

207. ditrans,hexacis-nonaprenyl-diphosphate:isopentenyl-diphosphatenonaprenylcistransferase, EC 2.5.1.-, 2.5.1.31
   Isopentenyldiphosphate + ditrans,hexacis-Nonaprenyl diphosphate -> PPi + H+ + all trans Decaprenyl diphosphate  (cytosol)
   Genes: LHJMMB_09760

208. di-trans,poly-cis-decaprenyl-diphosphate:isopentenyl-diphosphate undecaprenylcistransferase, EC 2.5.1.-, 2.5.1.31
   Isopentenyldiphosphate + all trans Decaprenyl diphosphate -> PPi + H+ + Bactoprenyl diphosphate  (cytosol)
   Genes: LHJMMB_09760

209. rxn04132
   H2O + 5-Hydroxyisourate -> CO2 + H+ + (R)-Allantoin  (cytosol)

210. ATP aminohydrolase, EC 3.5.4.18
   H2O + ATP + H+ -> NH3 + ITP  (cytosol)

211. rxn04133
   H2O + 5-Hydroxyisourate -> CO2 + H+ + Allantoin  (cytosol)

212. RXN-13329
   NH3 + Glyoxalate -> H2O + Iminoglycine  (cytosol)

213. enterobactin Fe(III) binding (spontaneous)
   Enterobactin + fe3 <-> Fe-enterochlin  (extracellular)

214. 4-carboxy-2-hydroxy-cis,cis-muconate-6-semialdehyde:NADP+ 6-oxidoreductase, EC 1.1.1.312, 1.2.1.45
   4-Carboxy-2-hydroxymuconate semialdehyde + H2O + NADP -> 4-Carboxy-2-hydroxy-cis,cis-muconate + NADPH + 2 H+  (cytosol)

215. 2C-methyl-D-erythritol 2,4 cyclodiphosphate dehydratase
   NADH + H+ + 2-C-methyl-D-erythritol2-4-cyclodiphosphate -> H2O + NAD + 1-Hydroxy-2-methyl-2-butenyl 4-diphosphate  (cytosol)

216. PABB
   NH3 + Chorismate -> H2O + ADC  (cytosol)

217. UDP-N-acetyl-D-glucosamine pyrophosphohydrolase (periplasm), EC 3.6.1.45
   N-Acetyl-D-glucosamine1-phosphate + 2 H+ + UMP -> H2O + UDP-N-acetylglucosamine  (cytosol)

218. palmitoyl-lipoteichoic acid synthesis (n=24), linked, N-acetylglucosamine substituted, EC 2.7.8.-
   24 UDP-N-acetylglucosamine + Palmitoyllipoteichoic acid (n=24), linked, unsubstituted <-> 24 UDP + Palmitoyllipoteichoic acid (n=24), linked, N-acetyl-D-glucosamine  (cytosol)
   Genes: LHJMMB_06845

219. anteisopentadecanoyl-lipoteichoic acid synthesis (n=24), linked, N-acetylglucosamine substituted, EC 2.7.8.-
   24 UDP-N-acetylglucosamine + Anteisopentadecanoyllipoteichoic acid (n=24), linked, unsubstituted <-> 24 UDP + Anteisopentadecanoyllipoteichoic acid (n=24), linked, N-acetyl-D-glucosamine  (cytosol)
   Genes: LHJMMB_06845

220. isopentadecanoyl-lipoteichoic acid synthesis (n=24), linked, N-acetylglucosamine substituted, EC 2.7.8.-
   24 UDP-N-acetylglucosamine + Isopentadecanoyllipoteichoic acid (n=24), linked, unsubstituted <-> 24 UDP + Isopentadecanoyllipoteichoic acid (n=24), linked, N-acetyl-D-glucosamine  (cytosol)
   Genes: LHJMMB_06845

221. stearoyl-lipoteichoic acid synthesis (n=24), linked, N-acetylglucosamine substituted, EC 2.7.8.-
   24 UDP-N-acetylglucosamine + Stearoyllipoteichoic acid (n=24), linked, unsubstituted <-> 24 UDP + Stearoyllipoteichoic acid (n=24), linked, N-acetyl-D-glucosamine  (cytosol)
   Genes: LHJMMB_06845

222. isohexadecanoyl-lipoteichoic acid synthesis (n=24), linked, N-acetylglucosamine substituted, EC 2.7.8.-
   24 UDP-N-acetylglucosamine + Isohexadecanoyllipoteichoic acid (n=24), linked, unsubstituted <-> 24 UDP + Isohexadecanoyllipoteichoic acid (n=24), linked, N-acetyl-D-glucosamine  (cytosol)
   Genes: LHJMMB_06845

223. myristoyl-lipoteichoic acid synthesis (n=24), linked, N-acetylglucosamine substituted, EC 2.7.8.-
   24 UDP-N-acetylglucosamine + Myristoyllipoteichoic acid (n=24), linked, unsubstituted <-> 24 UDP + Myristoyllipoteichoic acid (n=24), linked, N-acetyl-D-glucosamine  (cytosol)
   Genes: LHJMMB_06845

224. isotetradecanoyl-lipoteichoic acid synthesis (n=24), linked, N-acetylglucosamine substituted, EC 2.7.8.-
   24 UDP-N-acetylglucosamine + Isotetradecanoyllipoteichoic acid (n=24), linked, unsubstituted <-> 24 UDP + Isotetradecanoyllipoteichoic acid (n=24), linked, N-acetyl-D-glucosamine  (cytosol)
   Genes: LHJMMB_06845

225. sulfoethylcysteine synthase
   NADH + H+ + 2-(sulfomethyl)thiazolidine-4-carboxylic acid -> NAD + sulfoethylcysteine  (cytosol)

226. 2-Oxoglutarate:NADP+ 2-oxidoreductase (CoA-succinylating), EC 1.2.1.52
   NADPH + CO2 + Succinyl-CoA -> NADP + CoA + 2-Oxoglutarate  (cytosol)

227. alpha-ketosubmerate:CoA ligase
   Glycerate + Pimeloyl-CoA -> 2-oxooctanedioic acid + H2O + Acetyl-CoA  (cytosol)

228. Acetyl-CoA:maltose O-acetyltransferase, EC 2.3.1.79
   Acetyl-CoA + Maltose -> CoA + Acetyl-maltose  (cytosol)
   Genes: LHJMMB_12195

229. alpha-ketosubmerate decarboxylase
   H+ + 2-oxooctanedioic acid -> CO2 + 7-oxoheptanoic acid  (cytosol)

230. 2-phospho-L-lactate synthase
   GTP + L-Lactate -> GDP + H+ + 2-phospho-L-lactate  (cytosol)

231. LPPG synthetase
   2-phospho-L-lactate + GTP -> lactyl-(2)-diphospho-(5')-guanosine + PPi  (cytosol)

232. 4-amino-2-methyl-5-phosphomethylpyrimidine synthetase
   H2O + NAD + AIR -> NADH + 2 Formate + 4 H+ + 4-Amino-5-phosphomethyl-2-methylpyrimidine  (cytosol)

233. O3-acetyl-L-serine:thiosulfate 2-amino-2-carboxyethyltransferase (reducing, L-cysteine-forming), EC 2.5.1.47, 2.5.1.49
   H2S2O3 + O-Acetyl-L-serine + trdrd -> Acetate + H+ + Sulfite + L-Cysteine + trdox  (cytosol)
   Genes: LHJMMB_10480

234. sul00003_c
   3 DsrC-L-Cysteine + Sulfite + H+ -> 3 DsrC-disulfide-form + H2S + 3 H2O  (cytosol)

235. sul00004_c
   DsrC-disulfide-form + 2 Cytochrome c2+ -> DsrC-L-Cysteine + 2 Cytochrome c3+  (cytosol)

236. peptide-methionine:thioredoxin-disulfide S-oxidoreductase, EC 1.8.4.12
   H2O + trdox + Peptide-L-methionine <-> trdrd + Peptide-L-methionine (R)-S-oxide  (cytosol)
   Genes: LHJMMB_15080

237. hydrogen peroxide reductase (thioredoxin), EC 1.11.1.-
   H2O2 + trdrd -> 2 H2O + trdox  (cytosol)
   Genes: LHJMMB_00030

238. Dihydrolipoamide:NAD+ oxidoreductase, EC 1.8.1.4
   NAD + Dihydrolipoamide <-> NADH + H+ + Lipoamide  (cytosol)
   Genes: LHJMMB_16405

239. 2-Oxoadipate:lipoamde 2-oxidoreductase(decarboxylating and, EC 1.2.4.2
   H+ + Lipoamide + 2-Oxoadipate -> CO2 + S-Glutaryldihydrolipoamide  (cytosol)

240. Glutaryl-CoA:dihydrolipoamide S-succinyltransferase, EC 2.3.1.61
   S-Glutaryldihydrolipoamide + CoA + H+ -> Glutaryl-CoA + Dihydrolipoamide  (cytosol)